Nucleotide metabolism - Ischnura elegans (blue-tailed damselfly)
KEGG pathway iel01232
Organism: Ischnura elegans (blue-tailed damselfly) (Eukaryotes > Animals > Insects > other Insecta)
Genes are placed on KEGG's reference pathway by orthology. The organism may not use every step.
Class: Pathway map

Deoxyribonucleotide biosynthesis, ADP/GDP/CDP/UDP => dATP/dGTP/dCTP/dUTP (module M00053, complete in this genome)
(1) ADP => dADP. dADP + Thioredoxin disulfide + H2O <=> Thioredoxin + ADP (R02017, EC 1.17.4.1). Catalysed by ribonucleoside-diphosphate reductase subunit M1: RnrL (124157875); ribonucleoside-diphosphate reductase subunit M2: RnrS (124164587).
(2) dADP <=> dATP. ATP + dADP <=> ADP + dATP (R01137, EC 2.7.4.6). Catalysed by nucleoside-diphosphate kinase: nmdyn-D7 (124153995), awd (124158839), 124170602.
(3) New starting compound: GDP => dGDP. dGDP + Thioredoxin disulfide + H2O <=> GDP + Thioredoxin (R02019, EC 1.17.4.1). Catalysed by ribonucleoside-diphosphate reductase subunit M1: RnrL; ribonucleoside-diphosphate reductase subunit M2: RnrS.
(4) dGDP <=> dGTP. ATP + dGDP <=> ADP + dGTP (R01857, EC 2.7.4.6). Catalysed by nucleoside-diphosphate kinase: nmdyn-D7, awd, 124170602.
(5) New starting compound: CDP => dCDP. dCDP + Thioredoxin disulfide + H2O <=> Thioredoxin + CDP (R02024, EC 1.17.4.1). Catalysed by ribonucleoside-diphosphate reductase subunit M1: RnrL; ribonucleoside-diphosphate reductase subunit M2: RnrS.
(6) dCDP <=> dCTP. ATP + dCDP <=> ADP + dCTP (R02326, EC 2.7.4.6). Catalysed by nucleoside-diphosphate kinase: nmdyn-D7, awd, 124170602.
(7) New starting compound: UDP <=> dUDP. dUDP + Thioredoxin disulfide + H2O <=> Thioredoxin + UDP (R02018, EC 1.17.4.1). Catalysed by ribonucleoside-diphosphate reductase subunit M1: RnrL; ribonucleoside-diphosphate reductase subunit M2: RnrS.
(8) dUDP <=> dUTP. ATP + dUDP <=> ADP + dUTP (R02331, EC 2.7.4.6). Catalysed by nucleoside-diphosphate kinase: nmdyn-D7, awd, 124170602.

Adenine ribonucleotide degradation, AMP => Urate (module M00958, complete in this genome)
(1) AMP => IMP. AMP + H2O <=> IMP + Ammonia (R00181, EC 3.5.4.6). Catalysed by AMP deaminase: AMPdeam (124168485).
(2) IMP => Inosine. IMP + H2O <=> Inosine + Orthophosphate (R01126, EC 3.1.3.5). Catalysed by 5'-nucleotidase: Nt5b (124156169), LOC124156255 (124156255); 5'-nucleotidase: 124171095.
(3) From the substrate of step 1: AMP => Adenosine. AMP + H2O <=> Adenosine + Orthophosphate (R00183, EC 3.1.3.5). Catalysed by 5'-nucleotidase: Nt5b, LOC124156255; 5'-nucleotidase: 124171095.
(4) Adenosine => Inosine. Adenosine + H2O <=> Inosine + Ammonia (R01560, EC 3.5.4.4). Catalysed by adenosine deaminase CECR1: 124154198, 124154705, 124154719.
(5) Inosine <=> Hypoxanthine. Inosine + Orthophosphate <=> Hypoxanthine + alpha-D-Ribose 1-phosphate (R01863, EC 2.4.2.1). Catalysed by purine-nucleoside phosphorylase: 124164195.
(6) Hypoxanthine => Xanthine. Hypoxanthine + NAD+ + H2O <=> Xanthine + NADH + H+ (R01768, EC 1.17.1.4). Catalysed by xanthine dehydrogenase/oxidase: LOC124157469 (124157469), ry (124157470). Alternatively: Hypoxanthine + Oxygen + H2O <=> Xanthine + Hydrogen peroxide (R01769, EC 1.17.3.2). Catalysed by xanthine dehydrogenase/oxidase: LOC124157469, ry.
(7) Xanthine => Urate. Xanthine + NAD+ + H2O <=> Urate + NADH + H+ (R02103, EC 1.17.1.4). Catalysed by xanthine dehydrogenase/oxidase: LOC124157469, ry. Alternatively: Xanthine + H2O + Oxygen <=> Urate + Hydrogen peroxide (R02107, EC 1.17.3.2). Catalysed by xanthine dehydrogenase/oxidase: LOC124157469, ry.

Pyrimidine deoxyribonucleotide biosynthesis, UDP => dTTP (module M00938, complete in this genome)
(1) UDP <=> dUDP. Reaction R02018 (RnrL, RnrS), as in step 7 of module M00053.
(2) dUDP <=> dUTP. Reaction R02331 (nmdyn-D7, awd, 124170602), as in step 8 of module M00053.
(3) dUTP => dUMP. dUTP + H2O <=> dUMP + Diphosphate (R02100, EC 3.6.1.23). Catalysed by dUTP diphosphatase: 124161954, 124165123, 124170583, 124172692, 124174219.
(4) dUMP => dTMP. dUMP + 5,10-Methylenetetrahydrofolate <=> Dihydrofolate + dTMP (R02101, EC 2.1.1.45). Catalysed by thymidylate synthase: Ts (124161971).
(5) dTMP => dTDP. ATP + dTMP <=> ADP + dTDP (R02094, EC 2.7.4.9). Catalysed by dTMP kinase: LOC124168498 (124168498).
(6) dTDP <=> dTTP. ATP + dTDP <=> ADP + dTTP (R02093, EC 2.7.4.6). Catalysed by nucleoside-diphosphate kinase: nmdyn-D7, awd, 124170602.

Adenine ribonucleotide biosynthesis, IMP => ADP,ATP (module M00049, complete in this genome)
(1) IMP => N6-(1,2-Dicarboxyethyl)-AMP. GTP + IMP + L-Aspartate <=> GDP + Orthophosphate + N6-(1,2-Dicarboxyethyl)-AMP (R01135, EC 6.3.4.4). Catalysed by adenylosuccinate synthase: Adss (124168343).
(2) N6-(1,2-Dicarboxyethyl)-AMP => AMP. N6-(1,2-Dicarboxyethyl)-AMP <=> Fumarate + AMP (R01083, EC 4.3.2.2). Catalysed by adenylosuccinate lyase: Adsl (124165975).
(3) AMP <=> ADP. ATP + AMP <=> 2 ADP (R00127, EC 2.7.4.3). Catalysed by adenylate kinase: Ak2 (124154034), 124165443, 124166454; adenylate kinase: Ak6 (124164867). Alternatively: Nucleoside triphosphate + AMP <=> NDP + ADP (R00333, EC 2.7.4.10). Catalysed by nucleoside-triphosphate--adenylate kinase: Ak3 (124171053).
(4) ADP <=> ATP. ATP + NDP <=> ADP + Nucleoside triphosphate (R00331, EC 2.7.4.6). Catalysed by nucleoside-diphosphate kinase: nmdyn-D7, awd, 124170602.

Guanine ribonucleotide biosynthesis, IMP => GDP,GTP (module M00050, complete in this genome)
(1) IMP => Xanthosine 5'-phosphate. IMP + NAD+ + H2O <=> Xanthosine 5'-phosphate + NADH + H+ (R01130, EC 1.1.1.205). Catalysed by IMP dehydrogenase: ras (124170681).
(2) Xanthosine 5'-phosphate => GMP. ATP + Xanthosine 5'-phosphate + Ammonia <=> AMP + Diphosphate + GMP (R01230, EC 6.3.5.2). Catalysed by GMP synthase (glutamine-hydrolysing): bur (124171746). Alternatively: ATP + Xanthosine 5'-phosphate + L-Glutamine + H2O <=> AMP + Diphosphate + GMP + L-Glutamate (R01231, EC 6.3.5.2). Catalysed by GMP synthase (glutamine-hydrolysing): bur.
(3) GMP <=> GDP. ATP + GMP <=> ADP + GDP (R00332, EC 2.7.4.8). Catalysed by guanylate kinase: 124163996.
(4) GDP <=> GTP. ATP + GDP <=> ADP + GTP (R00330, EC 2.7.4.6). Catalysed by nucleoside-diphosphate kinase: nmdyn-D7, awd, 124170602.

Pyrimidine ribonucleotide biosynthesis, UMP => UDP/UTP,CDP/CTP (module M00052, complete in this genome)
(1) UMP <=> UDP. ATP + UMP <=> ADP + UDP (R00158, EC 2.7.4.14). Catalysed by UMP-CMP kinase: Cmpk (124163626), 124164053.
(2) UDP <=> UTP. ATP + UDP <=> ADP + UTP (R00156, EC 2.7.4.6). Catalysed by nucleoside-diphosphate kinase: nmdyn-D7, awd, 124170602.
(3) UTP => CTP. ATP + UTP + Ammonia <=> ADP + Orthophosphate + CTP (R00571, EC 6.3.4.2). Catalysed by CTP synthase: Ctps (124154648). Alternatively: ATP + UTP + L-Glutamine + H2O <=> ADP + Orthophosphate + CTP + L-Glutamate (R00573, EC 6.3.4.2). Catalysed by CTP synthase: Ctps.
(4) CTP <=> CDP. ATP + CDP <=> ADP + CTP (R00570, EC 2.7.4.6). Catalysed by nucleoside-diphosphate kinase: nmdyn-D7, awd, 124170602.

Guanine ribonucleotide degradation, GMP => Urate (module M00959, complete in this genome)
(1) GMP => Guanosine. GMP + H2O <=> Guanosine + Orthophosphate (R01227, EC 3.1.3.5). Catalysed by 5'-nucleotidase: Nt5b, LOC124156255; 5'-nucleotidase: 124171095.
(2) Guanosine <=> Guanine. Guanosine + Orthophosphate <=> Guanine + alpha-D-Ribose 1-phosphate (R02147, EC 2.4.2.1). Catalysed by purine-nucleoside phosphorylase: 124164195.
(3) Guanine => Xanthine. Guanine + H2O <=> Xanthine + Ammonia (R01676, EC 3.5.4.3). Catalysed by guanine deaminase: DhpD (124170181).
(4) Xanthine => Urate. Reaction R02103 (LOC124157469, ry), as in step 7 of module M00958. Alternatively: Reaction R02107 (LOC124157469, ry), as in step 7 of module M00958.

Further reactions
  ADP => AMP. ADP + H2O <=> AMP + Orthophosphate (R00122, EC 3.6.1.5). Catalysed by apyrase: LOC124156343 (124156343).
  Adenine <=> AMP. AMP + Diphosphate <=> Adenine + 5-Phospho-alpha-D-ribose 1-diphosphate (R00190, EC 2.4.2.7). Catalysed by adenine phosphoribosyltransferase: Aprt (124157997).
  GDP => GMP. GDP + H2O <=> GMP + Orthophosphate (R00328, EC 3.6.1.5, 3.6.1.6). Catalysed by apyrase: LOC124156343; ectonucleoside triphosphate diphosphohydrolase 5/6: LOC124153488 (124153488); soluble calcium-activated nucleotidase 1: 124170854.
  GMP => IMP. IMP + Ammonia + NADP+ <=> GMP + NADPH + H+ (R01134, EC 1.7.1.7). Catalysed by GMP reductase: LOC124156277 (124156277).
  Deoxyguanosine => dGMP. ATP + Deoxyguanosine <=> ADP + dGMP (R01967, EC 2.7.1.145). Catalysed by deoxynucleoside kinase: 124165263.
  dGMP => Deoxyguanosine. dGMP + H2O <=> Deoxyguanosine + Orthophosphate (R01968, EC 3.1.3.5, 3.1.3.89). Catalysed by 5'-nucleotidase: Nt5b, LOC124156255; 5'-deoxynucleotidase: LOC124153731 (124153731); 5'-nucleotidase: 124171095.
  Deoxyguanosine <=> Guanine. Deoxyguanosine + Orthophosphate <=> Guanine + 2-Deoxy-D-ribose 1-phosphate (R01969, EC 2.4.2.1). Catalysed by purine-nucleoside phosphorylase: 124164195.
  dGMP <=> dGDP. ATP + dGMP <=> ADP + dGDP (R02090, EC 2.7.4.8). Catalysed by guanylate kinase: 124163996.
  CDP => CMP. CDP + H2O <=> CMP + Orthophosphate (R00514, EC 3.6.1.5). Catalysed by apyrase: LOC124156343.
  UMP => Uridine. UMP + H2O <=> Uridine + Orthophosphate (R00963, EC 3.1.3.5). Catalysed by 5'-nucleotidase: Nt5b, LOC124156255; 5'-nucleotidase: 124171095.
  Uridine => UMP. ATP + Uridine <=> ADP + UMP (R00964, EC 2.7.1.48). Catalysed by uridine kinase: l(2)k01209 (124163340), Uck (124169698).
  Uridine => UMP. GTP + Uridine <=> GDP + UMP (R00968, EC 2.7.1.48). Catalysed by uridine kinase: l(2)k01209, Uck.
  Uridine <=> Uracil. Uridine + Orthophosphate <=> Uracil + alpha-D-Ribose 1-phosphate (R01876, EC 2.4.2.3). Catalysed by uridine phosphorylase: LOC124171912 (124171912).
  CMP => Cytidine. CMP + H2O <=> Cytidine + Orthophosphate (R00511, EC 3.1.3.5, 3.1.3.91). Catalysed by 5'-nucleotidase: Nt5b, LOC124156255; 5'-nucleotidase: 124171095; 7-methylguanosine nucleotidase: cN-IIIB (124163927).
  Cytidine => CMP. ATP + Cytidine <=> ADP + CMP (R00513, EC 2.7.1.48). Catalysed by uridine kinase: l(2)k01209, Uck.
  CMP <=> CDP. ATP + CMP <=> ADP + CDP (R00512, EC 2.7.4.14). Catalysed by UMP-CMP kinase: Cmpk, 124164053.
  Cytidine => CMP. GTP + Cytidine <=> GDP + CMP (R00517, EC 2.7.1.48). Catalysed by uridine kinase: l(2)k01209, Uck.
  Cytidine => Uridine. Cytidine + H2O <=> Uridine + Ammonia (R01878, EC 3.5.4.5). Catalysed by cytidine deaminase: LOC124170625 (124170625).
  dCMP => dUMP. dCMP + H2O <=> dUMP + Ammonia (R01663, EC 3.5.4.12). Catalysed by dCMP deaminase: 124162202.
  dUMP => dUDP. ATP + dUMP <=> ADP + dUDP (R02098, EC 2.7.4.9). Catalysed by dTMP kinase: LOC124168498.
  dUMP => Deoxyuridine. dUMP + H2O <=> Deoxyuridine + Orthophosphate (R02102, EC 3.1.3.5, 3.1.3.89). Catalysed by 5'-nucleotidase: Nt5b, LOC124156255; 5'-deoxynucleotidase: LOC124153731; 5'-nucleotidase: 124171095.
  Deoxyuridine => dUMP. ATP + Deoxyuridine <=> ADP + dUMP (R02099, EC 2.7.1.145, 2.7.1.21). Catalysed by thymidine kinase: LOC124161541 (124161541), LOC124173564 (124173564); deoxynucleoside kinase: 124165263.
  dCMP => Deoxycytidine. dCMP + H2O <=> Deoxycytidine + Orthophosphate (R01664, EC 3.1.3.5, 3.1.3.89). Catalysed by 5'-nucleotidase: Nt5b, LOC124156255; 5'-deoxynucleotidase: LOC124153731; 5'-nucleotidase: 124171095.
  Deoxycytidine => dCMP. ATP + Deoxycytidine <=> ADP + dCMP (R01666, EC 2.7.1.145). Catalysed by deoxynucleoside kinase: 124165263.
  dCMP <=> dCDP. ATP + dCMP <=> ADP + dCDP (R01665, EC 2.7.4.14). Catalysed by UMP-CMP kinase: Cmpk, 124164053.
  Deoxycytidine => Deoxyuridine. Deoxycytidine + H2O <=> Deoxyuridine + Ammonia (R02485, EC 3.5.4.5). Catalysed by cytidine deaminase: LOC124170625.
  dTMP => Thymidine. dTMP + H2O <=> Thymidine + Orthophosphate (R01569, EC 3.1.3.5, 3.1.3.89). Catalysed by 5'-nucleotidase: Nt5b, LOC124156255; 5'-deoxynucleotidase: LOC124153731; 5'-nucleotidase: 124171095.
  Thymidine => dTMP. ATP + Thymidine <=> ADP + dTMP (R01567, EC 2.7.1.145, 2.7.1.21). Catalysed by thymidine kinase: LOC124161541, LOC124173564; deoxynucleoside kinase: 124165263.
  Thymidine <=> Thymine. Thymidine + Orthophosphate <=> Thymine + 2-Deoxy-D-ribose 1-phosphate (R01570, EC 2.4.2.4). Catalysed by thymidine phosphorylase: LOC124162122 (124162122).
  dTDP => dTMP. dTDP + H2O <=> dTMP + Orthophosphate (R02092, EC 3.6.1.5). Catalysed by apyrase: LOC124156343.
  dTTP => dTDP. dTTP + H2O <=> dTDP + Orthophosphate (R02095, EC 3.6.1.5). Catalysed by apyrase: LOC124156343.
  Adenosine <=> AMP. ATP + Adenosine <=> ADP + AMP (R00185, EC 2.7.1.20). Catalysed by adenosine kinase: Adk2 (124170749).
  Adenosine <=> Adenine. Adenosine + Orthophosphate <=> Adenine + alpha-D-Ribose 1-phosphate (R01561, EC 2.4.2.1). Catalysed by purine-nucleoside phosphorylase: 124164195.
  Xanthosine 5'-phosphate => Xanthosine. Xanthosine 5'-phosphate + H2O <=> Xanthosine + Orthophosphate (R02719, EC 3.1.3.5). Catalysed by 5'-nucleotidase: Nt5b, LOC124156255; 5'-nucleotidase: 124171095.
  Xanthosine <=> Xanthine. Xanthosine + Orthophosphate <=> Xanthine + alpha-D-Ribose 1-phosphate (R02297, EC 2.4.2.1). Catalysed by purine-nucleoside phosphorylase: 124164195.
  ATP => ADP. ATP + H2O <=> ADP + Orthophosphate (R00086, EC 3.6.1.15, 3.6.1.5). Catalysed by apyrase: LOC124156343; nucleoside-triphosphatase: 124167824.
  GTP => GDP. GTP + H2O <=> GDP + Orthophosphate (R00335, EC 3.6.1.5). Catalysed by apyrase: LOC124156343.
  UTP => UDP. UTP + H2O <=> UDP + Orthophosphate (R00159, EC 3.6.1.5). Catalysed by apyrase: LOC124156343.
  CTP => CDP. CTP + H2O <=> CDP + Orthophosphate (R00569, EC 3.6.1.5). Catalysed by apyrase: LOC124156343.
  XTP => Xanthosine 5'-phosphate. XTP + H2O <=> Xanthosine 5'-phosphate + Diphosphate (R02720, EC 3.6.1.66). Catalysed by XTP/dITP diphosphohydrolase: 124167592.
  dIDP <=> dITP. ATP + dIDP <=> ADP + dITP (R03530, EC 2.7.4.6). Catalysed by nucleoside-diphosphate kinase: nmdyn-D7, awd, 124170602.
  dITP => 2'-Deoxyinosine 5'-phosphate. dITP + H2O <=> 2'-Deoxyinosine 5'-phosphate + Diphosphate (R03531, EC 3.6.1.66). Catalysed by XTP/dITP diphosphohydrolase: 124167592.
  2'-Deoxyinosine 5'-phosphate => Deoxyinosine. 2'-Deoxyinosine 5'-phosphate + H2O <=> Deoxyinosine + Orthophosphate (R12958, EC 3.1.3.5, 3.1.3.89). Catalysed by 5'-nucleotidase: Nt5b, LOC124156255; 5'-deoxynucleotidase: LOC124153731; 5'-nucleotidase: 124171095.
  Deoxyinosine <=> Hypoxanthine. Deoxyinosine + Orthophosphate <=> Hypoxanthine + 2-Deoxy-D-ribose 1-phosphate (R02748, EC 2.4.2.1). Catalysed by purine-nucleoside phosphorylase: 124164195.
  dIDP => 2'-Deoxyinosine 5'-phosphate. dIDP + H2O <=> 2'-Deoxyinosine 5'-phosphate + Orthophosphate (R10235, EC 3.6.1.64). Catalysed by U8 snoRNA-decapping enzyme: LOC124157848 (124157848).
  ITP => IDP. ITP + H2O <=> IDP + Orthophosphate (R00719, EC 3.6.1.5). Catalysed by apyrase: LOC124156343.
  IDP <=> ITP. ATP + IDP <=> ADP + ITP (R00722, EC 2.7.4.6). Catalysed by nucleoside-diphosphate kinase: nmdyn-D7, awd, 124170602.
  IDP => IMP. IDP + H2O <=> IMP + Orthophosphate (R00961, EC 3.6.1.5, 3.6.1.6, 3.6.1.64). Catalysed by apyrase: LOC124156343; ectonucleoside triphosphate diphosphohydrolase 5/6: LOC124153488; soluble calcium-activated nucleotidase 1: 124170854; U8 snoRNA-decapping enzyme: LOC124157848.
  dAMP <=> dADP. ATP + dAMP <=> ADP + dADP (R01547, EC 2.7.4.3). Catalysed by adenylate kinase: Ak2, 124165443, 124166454; adenylate kinase: Ak6.
  dAMP => Deoxyadenosine. dAMP + H2O <=> Deoxyadenosine + Orthophosphate (R02088, EC 3.1.3.5, 3.1.3.89). Catalysed by 5'-nucleotidase: Nt5b, LOC124156255; 5'-deoxynucleotidase: LOC124153731; 5'-nucleotidase: 124171095.
  Deoxyadenosine => dAMP. ATP + Deoxyadenosine <=> ADP + dAMP (R02089, EC 2.7.1.145). Catalysed by deoxynucleoside kinase: 124165263.
  Deoxyadenosine => Deoxyinosine. Deoxyadenosine + H2O <=> Deoxyinosine + Ammonia (R02556, EC 3.5.4.4). Catalysed by adenosine deaminase CECR1: 124154198, 124154705, 124154719.
  Deoxyadenosine <=> Adenine. Deoxyadenosine + Orthophosphate <=> Adenine + 2-Deoxy-D-ribose 1-phosphate (R02557, EC 2.4.2.1). Catalysed by purine-nucleoside phosphorylase: 124164195.

Modules complete in this genome
  Adenine ribonucleotide biosynthesis, IMP => ADP,ATP (M00049)
  Guanine ribonucleotide biosynthesis, IMP => GDP,GTP (M00050)
  Pyrimidine ribonucleotide biosynthesis, UMP => UDP/UTP,CDP/CTP (M00052)
  Deoxyribonucleotide biosynthesis, ADP/GDP/CDP/UDP => dATP/dGTP/dCTP/dUTP (M00053)
  Pyrimidine deoxyribonucleotide biosynthesis, UDP => dTTP (M00938)
  Guanine ribonucleotide degradation, GMP => Urate (M00959)
  Adenine ribonucleotide degradation, AMP => Urate (M00958)
